Terpenoid backbone biosynthesis in Escherichia coli 97 0007
Subsystem of AGORA2 Escherichia coli 97 0007, a genome-scale metabolic model of Escherichia coli 97 0007, version 2.01. It holds 18 reactions and 17 genes.

1. 1-deoxy-D-xylulose 5-phosphate synthase, EC 4.1.3.37
   Glyceraldehyde 3-phosphate + H+ + Pyruvate => CO2 + 1-deoxy-D-xylulose 5-phosphate  (cytosol)
   Genes: BD66_RS20705 or WP_000006821.1

2. 1-deoxy-D-xylulose reductoisomerase, reversible, EC 1.1.1.267
   1-deoxy-D-xylulose 5-phosphate + H+ + NADPH <=> 2-C-methyl-D-erythritol 4-phosphate + NADP+  (cytosol)
   Genes: BD66_RS22040 or WP_000811924.1

3. 2-C-methyl-D-erythritol 4-phosphate cytidylyltransferase, EC 2.7.7.60
   2-C-methyl-D-erythritol 4-phosphate + CTP + H+ => 4-(cytidine 5-diphospho)-2-C-methyl-D-erythritol + Diphosphate  (cytosol)
   Genes: WP_000246158.1 or BD66_RS08885

4. 4-(cytidine 5-diphospho)-2-C-methyl-D-erythritol kinase, EC 2.7.1.148
   4-(cytidine 5-diphospho)-2-C-methyl-D-erythritol + ATP => 2-phospho-4-(cytidine 5-diphospho)-2-C-methyl-D-erythritol + ADP + H+  (cytosol)
   Genes: BD66_RS16125

5. 2-C-methyl-D-erythritol 2,4-cyclodiphosphate synthase, EC 4.6.1.12
   2-phospho-4-(cytidine 5-diphospho)-2-C-methyl-D-erythritol => 2-C-methyl-D-erythritol 2,4-cyclodiphosphate + CMP  (cytosol)
   Genes: BD66_RS08890 or WP_001219242.1

6. 2C-methyl-D-erythritol 2,4 cyclodiphosphate dehydratase, EC 1.17.7.1
   2-C-methyl-D-erythritol 2,4-cyclodiphosphate + NADH => 1-hydroxy-2-methyl-2-(E)-butenyl 4-diphosphate + H2O + NAD+  (cytosol)
   Genes: BD66_RS09865

7. 1-hydroxy-2-methyl-2-(E)-butenyl 4-diphosphate reductase (dmpp), EC 1.17.1.2
   1-hydroxy-2-methyl-2-(E)-butenyl 4-diphosphate + H+ + NADH => Dimethylallyl diphosphate + H2O + NAD+  (cytosol)
   Genes: BD66_RS22730 or WP_001166395.1

8. 4-hydroxy-3-methylbut-2-enyl diphosphate reductase (NADP), reversible, EC 1.17.1.2
   1-hydroxy-2-methyl-2-(E)-butenyl 4-diphosphate + H+ + NADPH <=> Dimethylallyl diphosphate + H2O + NADP+  (cytosol)
   Genes: BD66_RS22730 or WP_001166395.1

9. dimethylallyl-diphosphate:leachianone-G 2-dimethylallyltransferase
   Dimethylallyl diphosphate + Leachianone G <=> Diphosphate + Sophoraflavanone G  (cytosol)
   Genes: BD66_RS01320

10. dimethylallyl-diphosphate:naringenin 8-dimethylallyltransferase
   Dimethylallyl diphosphate + Naringenin <=> Flavaprenin + Diphosphate  (cytosol)
   Genes: BD66_RS02585

11. 1-hydroxy-2-methyl-2-(E)-butenyl 4-diphosphate reductase (ipdp), EC 1.17.1.2
   1-hydroxy-2-methyl-2-(E)-butenyl 4-diphosphate + H+ + NADH => H2O + Isopentenyl diphosphate + NAD+  (cytosol)
   Genes: WP_001166395.1 or BD66_RS22730

12. geranylgeranyltranstransferase, EC 2.5.1.81
   2-trans,6-trans,10-trans-geranylgeranyl diphosphate(3-) + Isopentenyl diphosphate => all-trans-Pentaprenyl diphosphate + Diphosphate  (cytosol)
   Genes: WP_001047341.1 or BD66_RS06570

13. trans-pentaprenyltranstransferase, EC 2.5.1.90
   Isopentenyl diphosphate + all-trans-Pentaprenyl diphosphate => all-trans-Hexaprenyl diphosphate + Diphosphate  (cytosol)
   Genes: BD66_RS06570 or WP_001047341.1

14. trans-hexaprenyltranstransferase, EC 2.5.1.30
   all-trans-Hexaprenyl diphosphate + Isopentenyl diphosphate => all-trans-Heptaprenyl diphosphate + Diphosphate  (cytosol)
   Genes: WP_001047341.1 or BD66_RS06570

15. all-trans-Heptaprenyltransferase, EC 2.5.1.90
   all-trans-Heptaprenyl diphosphate + Isopentenyl diphosphate => all-trans-Octaprenyl diphosphate + Diphosphate  (cytosol)
   Genes: WP_001047341.1 or BD66_RS06570

16. prenyl transferase, EC 2.5.1.30
   Farnesyl diphosphate + 4 Isopentenyl diphosphate => all-trans-Heptaprenyl diphosphate + 4 Diphosphate  (cytosol)

17. isopentenyl-diphosphateNAD(P)+ oxidoreductase, EC 1.17.1.2
   1-hydroxy-2-methyl-2-(E)-butenyl 4-diphosphate + H+ + NADPH => H2O + Isopentenyl diphosphate + NADP+  (cytosol)
   Genes: BD66_RS22730 or WP_001166395.1

18. S-prenyl-L-cysteine:oxygen oxidoreductase
   H2O + O2 + Prenyl-L-cysteine => L-cysteine + Hydrogen peroxide + Prenal  (cytosol)
   Genes: WP_001301936.1